Penicillin and cephalosporin biosynthesis in Bacillus thuringiensis HD-771
Subsystem of Path2Models BMID000000142203, a genome-scale metabolic model of Bacillus thuringiensis HD-771. It holds 2 reactions and 4 genes.
The model assigns no subsystems; reactions are grouped by the KEGG pathway of their KEGG reaction, so a group may be only a fragment of its pathway. Arrows are two-way because the pipeline did not curate directions.

1. Penicillin amidohydrolase (MNXR56509_i), EC 3.5.1.11
   H2O + penicillin ⇌ 6-aminopenicillanic acid zwitterion + fatty acid anion  (intracellular)
   Genes: BTG_03155

2. Penicillin hydrolase (MNXR60099_i), EC 3.5.2.6
   H2O + penicillin ⇌ penicilloic acid  (intracellular)
   Genes: BTG_03330 or BTG_07340 or BTG_07660

Genes: BTG_03155, BTG_03330, BTG_07340, BTG_07660